AGORA2 Escherichia coli KTE73: Pentose and glucuronate interconversions
Organism: Escherichia coli KTE73
29 reactions and 46 genes.

reaction | equation | compartment | EC | gene rule | PMID
2-dehydro-3-deoxy-D-pentonate aldolase | 2-Dehydro-3-deoxy-L-pentonate <-> glycolaldehyde + Pyruvate | cytosol | - | WP_001198699.1 | -
2-Dehydro-3-deoxy-D-fuconate glycolaldehyde | 2-Dehydro-3-deoxy-D-fuconate <-> (R)-lactaldehyde + Pyruvate | cytosol | - | WP_001198699.1 | -
lacaldehyde reductase (R-propane-1,2-diol forming) | proton + (R)-lactaldehyde + Nicotinamide adenine dinucleotide - reduced <-> (R)-propane-1,2-diol + Nicotinamide adenine dinucleotide | cytosol | 1.1.1.77 | WP_000013588.1 or A1UI_RS00865 | -
arabinose-5-phosphate isomerase | D-ribulose 5-phosphate(2-) <-> D-Arabinose 5-phosphate | cytosol | 5.3.1.13 | A1UI_RS21400 or A1UI_RS00655 | -
ATP:D-arabinose 5-phosphotransferase | D-Arabinose + ATP <-> ADP + D-Arabinose 5-phosphate + proton | cytosol | - | A1UI_RS18835 | -
altronate hydrolase | D-Altronate -> 2-Dehydro-3-deoxy-D-gluconate + Water | cytosol | 4.2.1.7 | WP_001199352.1 or A1UI_RS21940 | -
2-dehydro-3-deoxygluconokinase | 2-Dehydro-3-deoxy-D-gluconate + ATP -> 2-Dehydro-3-deoxy-D-gluconate 6-phosphate + ADP + proton | cytosol | 2.7.1.178, 2.7.1.45 | A1UI_RS19690 | -
2-deoxy-D-gluconate 3-dehydrogenase | 2-Dehydro-3-deoxy-D-gluconate + Nicotinamide adenine dinucleotide <-> 2,5-Diketo-3-deoxy-D-gluconate + proton + Nicotinamide adenine dinucleotide - reduced | cytosol | - | WP_016242363.1 or A1UI_RS00660 | -
L-arabinose isomerase | L-arabinose <-> L-Ribulose | cytosol | 5.3.1.4 | (WP_000151734.1 or A1UI_RS14965) or (A1UI_RS06570 or A1UI_RS04435 or WP_001170664.1) | -
2-deoxy-D-gluconate 3-dehydrogenase | 2-Deoxy-D-gluconate + Nicotinamide adenine dinucleotide <-> 3-Dehydro-2-deoxy-D-gluconate + proton + Nicotinamide adenine dinucleotide - reduced | cytosol | - | A1UI_RS00660 or WP_016242363.1 | -
D ribose aldose ketose isomerase | D-ribose <-> D-ribulose | cytosol | - | A1UI_RS08320 | -
L-Galactono-1,4-lactone:oxygen 3-oxidoreductase | L-Galactono-1,4-lactone + O2 <-> L-ascorbate + Hydrogen peroxide + proton | cytosol | - | WP_000853959.1 | -
ATP:D-galacturonate 1-phosphotransferase | ATP + D-Galacturonate <-> ADP + D-Galacturonate 1-phosphate | cytosol | - | WP_001295424.1 | -
glucuronate isomerase (D-glucuronate) | D-glucuronate <-> D-Fructuronate | cytosol | 5.3.1.12 | A1UI_RS21935 | -
Mannonate oxidoreductase | D-Mannonate + Nicotinamide adenine dinucleotide <-> D-Fructuronate + proton + Nicotinamide adenine dinucleotide - reduced | cytosol | 1.1.1.57 | (A1UI_RS07040 or WP_000527800.1 or A1UI_RS15650 or WP_000848223.1) or WP_016241817.1 | -
glucuronate isomerase (D-galacturonate) | D-Galacturonate <-> D-Tagaturonate | cytosol | 5.3.1.12 | A1UI_RS21935 | -
tagaturonate reductase | D-Altronate + Nicotinamide adenine dinucleotide <-> proton + Nicotinamide adenine dinucleotide - reduced + D-Tagaturonate | cytosol | 1.1.1.58 | A1UI_RS07185 or WP_000854624.1 | -
3-keto-L-gulonate 6-phosphate decarboxylase | 3-keto-L-gulonate-6-phosphate + proton -> Carbon dioxide + L-Xylulose 5-phosphate | cytosol | 4.1.1.85 | A1UI_RS16095 | -
L-ribulose-5-phosphate 3-epimerase | L-Ribulose 5-phosphate <-> L-Xylulose 5-phosphate | cytosol | 5.1.3.22, 5.-.-.- | 1182680.3.3705_38.peg or 1182680.3.4635_37.peg | -
Lyxose isomerase | L-Lyxose -> L-xylulose | cytosol | 5.3.1.15 | WP_016241640.1 | -
Rhamnulokinase | ATP + L-xylulose <-> ADP + proton + L-Xylulose 1-phosphate | cytosol | 2.7.1.5 | A1UI_RS17830 or WP_016241738.1 | -
D-mannonate hydrolyase | D-Mannonate -> 2-Dehydro-3-deoxy-D-gluconate + Water | cytosol | 4.2.1.8 | A1UI_RS15655 or WP_000438591.1 | -
ATP:D-ribulose-5-phosphate 1-phosphotransferase | ATP + D-ribulose 5-phosphate(2-) <-> ADP + proton + D-Ribulose 1,5-bisphosphate | cytosol | 2.7.1.19 | WP_001274680.1 or A1UI_RS15300 | -
L-ribulose-phosphate 4-epimerase | L-Ribulose 5-phosphate <-> D-xylulose 5-phosphate(2-) | cytosol | 5.1.3.4 | A1UI_RS14970 or WP_000888666.1 | -
UDP-glucose 4,6-hydro-lyase (UDP-4-dehydro-6-deoxy-D-glucose-forming) | UDPglucose <-> Water + UDP-4-dehydro-6-deoxy-D-glucose | cytosol | - | A1UI_RS15655 or WP_000438591.1 | -
UDPglucoseNAD+ oxidoreductase | Water + 2 Nicotinamide adenine dinucleotide + UDPglucose <-> 3 proton + 2 Nicotinamide adenine dinucleotide - reduced + UDP-D-glucuronate | cytosol | 1.1.1.22 | A1UI_RS04525 or WP_000704893.1 | -
xylose isomerase | aldehydo-D-xylose <-> D-xylulose | cytosol | 5.3.1.5 | (WP_001149592.1 or A1UI_RS19505) or (WP_000789986.1 or A1UI_RS17240) | -
3-Dehydro-L-gulonate:NAD+ 2-oxidoreductase | 3-dehydro-L-gulonate + Nicotinamide adenine dinucleotide phosphate <-> (4R,5S)-4,5,6-trihydroxy-2,3-dioxohexanoate + proton + Nicotinamide adenine dinucleotide phosphate - reduced | cytosol | 1.1.1.130 | A1UI_RS19455 or A1UI_RS19455 | -
2,3 dioxo-L-gulonate reductase | (4R,5S)-4,5,6-trihydroxy-2,3-dioxohexanoate + proton + Nicotinamide adenine dinucleotide - reduced -> 3-dehydro-L-gulonate + Nicotinamide adenine dinucleotide | cytosol | 1.1.1.- | A1UI_RS19455 or A1UI_RS19455 | -

Genes: WP_001198699.1, A1UI_RS19455, A1UI_RS21400, A1UI_RS00655, WP_001199352.1, A1UI_RS21940, A1UI_RS18835, WP_000151734.1, A1UI_RS14965, A1UI_RS06570, A1UI_RS04435, WP_001170664.1, A1UI_RS19690, WP_016242363.1, A1UI_RS00660, A1UI_RS08320, WP_000853959.1, WP_001295424.1, A1UI_RS21935, A1UI_RS16095, WP_000013588.1, A1UI_RS00865, WP_016241640.1, A1UI_RS07040, WP_000527800.1, A1UI_RS15650, WP_000848223.1, WP_016241817.1, A1UI_RS15655, WP_000438591.1, WP_001274680.1, A1UI_RS15300, 1182680.3.3705_38.peg, 1182680.3.4635_37.peg, A1UI_RS14970, WP_000888666.1, A1UI_RS17830, WP_016241738.1, A1UI_RS07185, WP_000854624.1, A1UI_RS04525, WP_000704893.1, WP_001149592.1, A1UI_RS19505, WP_000789986.1, A1UI_RS17240